A KEGG organism pathway
Organism: Brucella abortus A13334 (Prokaryotes > Bacteria > Alphaproteobacteria > Brucella) (part 2 of 2)
Projected from a reference pathway through KEGG orthologs, so not all of it need apply to this organism.

## Further reactions
- Pyruvate <=> Acetyl-CoA. Pyruvate + CoA + NAD+ <=> Acetyl-CoA + CO2 + NADH + H+ (R00209, EC 1.2.1.104). Catalysed by pyruvate dehydrogenase E1 component subunit alpha: BAA13334_I02170; pyruvate dehydrogenase E1 component subunit beta: BAA13334_I02171; dihydrolipoyl dehydrogenase: BAA13334_I00923, BAA13334_I02174, BAA13334_II01340; pyruvate dehydrogenase E2 component (dihydrolipoyllysine-residue acetyltransferase): BAA13334_I02173, BAA13334_II00267.
- Pyruvate + Succinate semialdehyde <=> 2,4-Dihydroxyhept-2-enedioate. Succinate semialdehyde + Pyruvate <=> 2,4-Dihydroxyhept-2-enedioate (R01647, EC 4.1.2.52). Catalysed by 4-hydroxy-2-oxoheptanedioate aldolase: BAA13334_I02616, BAA13334_II00132.
- Succinate semialdehyde <=> Succinate. Succinate semialdehyde + NAD+ + H2O <=> Succinate + NADH + H+ (R00713, EC 1.2.1.16). Catalysed by succinate-semialdehyde dehydrogenase / glutarate-semialdehyde dehydrogenase: BAA13334_I01356, BAA13334_II00006, BAA13334_II01508.
- Succinate semialdehyde <=> Succinate. Succinate semialdehyde + NADP+ + H2O <=> Succinate + NADPH + H+ (R00714, EC 1.2.1.16, 1.2.1.79). Catalysed by succinate-semialdehyde dehydrogenase / glutarate-semialdehyde dehydrogenase: BAA13334_I01356, BAA13334_II00006, BAA13334_II01508.
- (S)-3-Hydroxybutanoyl-CoA <=> Acetoacetyl-CoA. (S)-3-Hydroxybutanoyl-CoA + NADP+ <=> Acetoacetyl-CoA + NADPH + H+ (R01976, EC 1.1.1.157). Catalysed by 3-hydroxybutyryl-CoA dehydrogenase: BAA13334_I00843, BAA13334_II00021, BAA13334_II00565.
- Adipyl-CoA <=> 5-Carboxy-2-pentenoyl-CoA. Adipyl-CoA + FAD <=> 5-Carboxy-2-pentenoyl-CoA + FADH2 (R06943, EC 1.3.99.-). Catalysed by acyl-CoA dehydrogenase: BAA13334_II00024, BAA13334_II00560.
- L-Glutamate <=> L-Glutamine. 2 L-Glutamate + NADP+ <=> L-Glutamine + 2-Oxoglutarate + NADPH + H+ (R00114, EC 1.4.1.13). Catalysed by glutamate synthase (NADPH) large chain: BAA13334_II00294; glutamate synthase (NADPH) small chain: BAA13334_II00295.
- L-Glutamate <=> 2-Oxoglutarate. L-Glutamate + NAD+ + H2O <=> 2-Oxoglutarate + Ammonia + NADH + H+ (R00243, EC 1.4.1.2). Catalysed by glutamate dehydrogenase: BAA13334_I01076.
- 2-Oxoglutarate <=> Succinyl-CoA. 2-Oxoglutarate + CoA + NAD+ <=> Succinyl-CoA + CO2 + NADH + H+ (R08549, EC 1.2.1.105). Catalysed by 2-oxoglutarate dehydrogenase E1 component: BAA13334_I00913; dihydrolipoyl dehydrogenase: BAA13334_I00923, BAA13334_I02174, BAA13334_II01340; 2-oxoglutarate dehydrogenase E2 component (dihydrolipoamide succinyltransferase): BAA13334_I00915.
- L-Glutamate <=> 4-Aminobutanoate. L-Glutamate <=> 4-Aminobutanoate + CO2 (R00261, EC 4.1.1.15). Catalysed by glutamate decarboxylase: BAA13334_II01570, BAA13334_II01572.
- 4-Aminobutanoate <=> Succinate semialdehyde. 4-Aminobutanoate + Pyruvate <=> Succinate semialdehyde + L-Alanine (R10178, EC 2.6.1.96). Catalysed by 4-aminobutyrate---pyruvate transaminase: BAA13334_I00160.
- L-Glutamate <=> L-Glutamyl-tRNA(Glu). tRNA(Glu) + L-Glutamate + ATP <=> L-Glutamyl-tRNA(Glu) + Diphosphate + AMP (R05578, EC 6.1.1.17). Catalysed by glutamyl-tRNA synthetase: BAA13334_I02144, BAA13334_I02354.
- (S)-4-Amino-5-oxopentanoate <=> 5-Aminolevulinate. 5-Aminolevulinate <=> (S)-4-Amino-5-oxopentanoate (R02272, EC 5.4.3.8). Catalysed by glutamate-1-semialdehyde 2,1-aminomutase: BAA13334_II00056.
- 5-Aminolevulinate <=> Porphobilinogen. 2 5-Aminolevulinate <=> Porphobilinogen + 2 H2O (R00036, EC 4.2.1.24). Catalysed by porphobilinogen synthase: BAA13334_I02756.
- Porphobilinogen <=> Hydroxymethylbilane. 4 Porphobilinogen + H2O <=> Hydroxymethylbilane + 4 Ammonia (R00084, EC 2.5.1.61). Catalysed by hydroxymethylbilane synthase: BAA13334_I00976.
- Hydroxymethylbilane <=> Uroporphyrinogen III. Hydroxymethylbilane <=> Uroporphyrinogen III + H2O (R03165, EC 4.2.1.75). Catalysed by uroporphyrinogen-III synthase: BAA13334_I00979.
- Uroporphyrinogen III <=> Precorrin 2. 2 S-Adenosyl-L-methionine + Uroporphyrinogen III <=> 2 S-Adenosyl-L-homocysteine + Precorrin 2 (R03194, EC 2.1.1.107). Catalysed by uroporphyrin-III C-methyltransferase / precorrin-2 dehydrogenase / sirohydrochlorin ferrochelatase: BAA13334_I00183; uroporphyrin-III C-methyltransferase: BAA13334_I01906.
- Precorrin 2 <=> Sirohydrochlorin. Precorrin 2 + NAD+ <=> Sirohydrochlorin + NADH + H+ (R03947, EC 1.3.1.76). Catalysed by uroporphyrin-III C-methyltransferase / precorrin-2 dehydrogenase / sirohydrochlorin ferrochelatase: BAA13334_I00183.
- Isocitrate <=> Glyoxylate. Isocitrate <=> Succinate + Glyoxylate (R00479, EC 4.1.3.1). Catalysed by isocitrate/methylisocitrate lyase: BAA13334_I01395.
- 3-Phospho-D-glycerate <=> 3-Phosphonooxypyruvate. 3-Phospho-D-glycerate + NAD+ <=> 3-Phosphonooxypyruvate + NADH + H+ (R01513, EC 1.1.1.95). Catalysed by D-3-phosphoglycerate dehydrogenase / 2-oxoglutarate reductase: BAA13334_I01294, BAA13334_II01444.
- Glycerone phosphate <=> Methylglyoxal. Glycerone phosphate <=> Methylglyoxal + Orthophosphate (R01016, EC 4.2.3.3). Catalysed by methylglyoxal synthase: BAA13334_II01787.
- D-Fructose 6-phosphate <=> D-Erythrose 4-phosphate. D-Fructose 6-phosphate + Orthophosphate <=> Acetyl phosphate + D-Erythrose 4-phosphate + H2O (R00761, EC 4.1.2.22). Catalysed by xylulose-5-phosphate/fructose-6-phosphate phosphoketolase: BAA13334_II01530.
- D-Ribose 5-phosphate <=> 5-Phospho-alpha-D-ribose 1-diphosphate. ATP + D-Ribose 5-phosphate <=> AMP + 5-Phospho-alpha-D-ribose 1-diphosphate (R01049, EC 2.7.6.1). Catalysed by ribose-phosphate pyrophosphokinase: BAA13334_I01522.
- D-Lysine <=> 6-Amino-2-oxohexanoate. D-Lysine + 2-Oxo acid <=> 6-Amino-2-oxohexanoate + D-Amino acid (R02851, EC 2.6.1.21). Catalysed by D-alanine transaminase: BAA13334_II00702.
- L-Serine <=> O-Acetyl-L-serine. L-Serine + Acetyl-CoA <=> O-Acetyl-L-serine + CoA (R00586, EC 2.3.1.30). Catalysed by serine O-acetyltransferase: BAA13334_I01968.
- Hydrogen sulfide + O-Acetyl-L-serine <=> Acetate + L-Cysteine. O-Acetyl-L-serine + Hydrogen sulfide <=> L-Cysteine + Acetate (R00897, EC 2.5.1.47). Catalysed by cysteine synthase: BAA13334_I02296.
- L-Serine <=> 5,10-Methylenetetrahydromethanopterin. L-Serine + 5,6,7,8-Tetrahydromethanopterin <=> 5,10-Methylenetetrahydromethanopterin + Glycine + H2O (R09099, EC 2.1.2.1). Catalysed by glycine hydroxymethyltransferase: BAA13334_I02747.
- 2-Phospho-D-glycerate <=> 3-Phospho-D-glycerate (R01518, EC 5.4.2.11). Catalysed by 2,3-bisphosphoglycerate-dependent phosphoglycerate mutase: BAA13334_II01792.
- alpha-D-Glucose 6-phosphate <=> beta-D-Fructose 6-phosphate (R02740, EC 5.3.1.9). Catalysed by glucose-6-phosphate isomerase: BAA13334_I03467.
- 3-Fumarylpyruvate <=> Fumarate + Pyruvate. 3-Fumarylpyruvate + H2O <=> Fumarate + Pyruvate (R01085, EC 3.7.1.20). Catalysed by fumarylpyruvate hydrolase: BAA13334_I00374.
- 4-Hydroxybenzoate <=> Phenol. 4-Hydroxybenzoate <=> Phenol + CO2 (R01238, EC 4.1.1.61). Catalysed by flavin prenyltransferase: BAA13334_II01632.
- 3,4-Dihydroxybenzoate <=> 3-Carboxy-cis,cis-muconate. 3,4-Dihydroxybenzoate + Oxygen <=> 3-Carboxy-cis,cis-muconate (R01631, EC 1.13.11.3). Catalysed by protocatechuate 3,4-dioxygenase, alpha subunit: BAA13334_II01163; protocatechuate 3,4-dioxygenase, beta subunit: BAA13334_II01164.
- 4-Hydroxybenzoate <=> 3,4-Dihydroxybenzoate. 4-Hydroxybenzoate + Oxygen + NADPH + H+ <=> 3,4-Dihydroxybenzoate + NADP+ + H2O (R01298, EC 1.14.13.2). Catalysed by p-hydroxybenzoate 3-monooxygenase: BAA13334_II01171.
- 2,3-Dihydroxytoluene <=> 2-Hydroxy-6-keto-2,4-heptadienoate. 2,3-Dihydroxytoluene + Oxygen <=> 2-Hydroxy-6-keto-2,4-heptadienoate (R04089, EC 1.13.11.2). Catalysed by catechol 2,3-dioxygenase: BAA13334_I02613.
- S-(Hydroxymethyl)glutathione <=> S-Formylglutathione. S-(Hydroxymethyl)glutathione + NAD+ <=> S-Formylglutathione + NADH + H+ (R06983, EC 1.1.1.284). Catalysed by S-(hydroxymethyl)glutathione dehydrogenase / alcohol dehydrogenase: BAA13334_I00256.
- S-Formylglutathione <=> Formate. S-Formylglutathione + H2O <=> Formate + Glutathione (R00527, EC 3.1.2.12). Catalysed by S-formylglutathione hydrolase: BAA13334_I00261.
- 2-Dehydro-3-deoxy-D-gluconate <=> (4S)-4,6-Dihydroxy-2,5-dioxohexanoate. 2-Dehydro-3-deoxy-D-gluconate + NAD+ <=> (4S)-4,6-Dihydroxy-2,5-dioxohexanoate + NADH + H+ (R01542, EC 1.1.1.127). Catalysed by 2-dehydro-3-deoxy-D-gluconate 5-dehydrogenase: BAA13334_II00625.
- L-Aspartate 4-semialdehyde <=> (2S,4S)-4-Hydroxy-2,3,4,5-tetrahydrodipicolinate. L-Aspartate 4-semialdehyde + Pyruvate <=> (2S,4S)-4-Hydroxy-2,3,4,5-tetrahydrodipicolinate + H2O (R10147, EC 4.3.3.7). Catalysed by 4-hydroxy-tetrahydrodipicolinate synthase: BAA13334_I02926, BAA13334_II01497.
- 2-Oxohept-3-enedioate <=> 2,4-Dihydroxyhept-2-enedioate. 2-Oxohept-3-enedioate + H2O <=> 2,4-Dihydroxyhept-2-enedioate (R04132, EC 4.2.1.-). Catalysed by 2-oxo-hept-3-ene-1,7-dioate hydratase: BAA13334_II00134.
- 3-Hydroxypimeloyl-CoA <=> 3-Oxopimeloyl-CoA. 3-Hydroxypimeloyl-CoA + NAD+ <=> 3-Oxopimeloyl-CoA + NADH + H+ (R05305, EC 1.1.1.35). Catalysed by 3-hydroxyacyl-CoA dehydrogenase / enoyl-CoA hydratase / 3-hydroxybutyryl-CoA epimerase: BAA13334_II00927.
- Xanthine <=> Urate. Xanthine + NAD+ + H2O <=> Urate + NADH + H+ (R02103, EC 1.17.1.4). Catalysed by xanthine dehydrogenase small subunit: BAA13334_I03363; xanthine dehydrogenase large subunit: BAA13334_I03361.
- 5-Hydroxyisourate <=> 5-Hydroxy-2-oxo-4-ureido-2,5-dihydro-1H-imidazole-5-carboxylate. 5-Hydroxyisourate + H2O <=> 5-Hydroxy-2-oxo-4-ureido-2,5-dihydro-1H-imidazole-5-carboxylate (R06601, EC 3.5.2.17). Catalysed by 5-hydroxyisourate hydrolase: BAA13334_I03118.
- (S)-Allantoin <=> Allantoate. (S)-Allantoin + H2O <=> Allantoate (R02425, EC 3.5.2.5). Catalysed by allantoinase: BAA13334_I03366.
- Urea <=> HCO3- + Ammonia. Urea + 2 H2O <=> HCO3- + 2 Ammonia (R13420, EC 3.5.1.5). Catalysed by urease subunit alpha: BAA13334_I01804, BAA13334_I03495; urease subunit beta: BAA13334_I01805, BAA13334_I03496; urease subunit gamma: BAA13334_I01807, BAA13334_I03499.
- Ammonia <=> L-Glutamine. ATP + L-Glutamate + Ammonia <=> ADP + Orthophosphate + L-Glutamine (R00253, EC 6.3.1.2). Catalysed by glutamine synthetase: BAA13334_I02373, BAA13334_II00967, BAA13334_II01024.
- (S)-Ureidoglycine <=> (S)-Ureidoglycolate. (S)-Ureidoglycine + H2O <=> (S)-Ureidoglycolate + Ammonia (R05554, EC 3.5.3.26). Catalysed by (S)-ureidoglycine aminohydrolase: BAA13334_I03367.
- Acrylic acid <=> Acrylamide. Acrylic acid + Ammonia <=> Acrylamide + H2O (R05551, EC 3.5.1.4). Catalysed by amidase: BAA13334_II00048, BAA13334_II00366.
- 3'-Phosphoadenylyl sulfate <=> Adenylyl sulfate. 3'-Phosphoadenylyl sulfate + H2O <=> Adenylyl sulfate + Orthophosphate (R00508, EC 3.1.3.7). Catalysed by 3'(2'), 5'-bisphosphate nucleotidase: BAA13334_I00155.
- O-Succinyl-L-homoserine + Hydrogen sulfide <=> L-Homocysteine + Succinate (R01288, EC 2.5.1.-). Catalysed by O-succinylhomoserine sulfhydrylase: BAA13334_I03433.
- 3-Oxoadipate <=> 3-Oxoadipyl-CoA. Succinyl-CoA + 3-Oxoadipate <=> Succinate + 3-Oxoadipyl-CoA (R02990, EC 2.8.3.6). Catalysed by 3-oxoadipate CoA-transferase, beta subunit: BAA13334_II01175.
- Thiosulfate <=> Sulfite. Thiosulfate + Cyanide ion <=> Sulfite + Thiocyanate (R01931, EC 2.8.1.1). Catalysed by thiosulfate/3-mercaptopyruvate sulfurtransferase: BAA13334_I02293.
- D-Glucose 1-phosphate <=> UDP-glucose. UTP + D-Glucose 1-phosphate <=> Diphosphate + UDP-glucose (R00289, EC 2.7.7.9). Catalysed by UTP--glucose-1-phosphate uridylyltransferase: BAA13334_II00321.
- UDP-glucose <=> UDP-glucuronate. UDP-glucose + H2O + 2 NAD+ <=> UDP-glucuronate + 2 NADH + 2 H+ (R00286, EC 1.1.1.22). Catalysed by UDPglucose 6-dehydrogenase: BAA13334_II01312.
- O-Phospho-L-serine <=> L-Serine. O-Phospho-L-serine + H2O <=> L-Serine + Orthophosphate (R00582, EC 3.1.3.3). Catalysed by phosphoserine phosphatase: BAA13334_I01753.
- Ethanol <=> Acetaldehyde. Ethanol + NAD+ <=> Acetaldehyde + NADH + H+ (R00754, EC 1.1.1.1). Catalysed by S-(hydroxymethyl)glutathione dehydrogenase / alcohol dehydrogenase: BAA13334_I00256; alcohol dehydrogenase, propanol-preferring: BAA13334_I00140, BAA13334_I02281.
- D-Fructose 1-phosphate <=> Glycerone phosphate. D-Fructose 1-phosphate <=> Glycerone phosphate + D-Glyceraldehyde (R02568, EC 4.1.2.13). Catalysed by fructose-bisphosphate aldolase, class II: BAA13334_II00810.
- alpha-D-Glucose <=> beta-D-Glucose (R01602, EC 5.1.3.3). Catalysed by aldose 1-epimerase: BAA13334_I02597.
- beta-D-Glucose <=> beta-D-Glucose 6-phosphate. ATP + beta-D-Glucose <=> ADP + beta-D-Glucose 6-phosphate (R01600, EC 2.7.1.2). Catalysed by glucokinase: BAA13334_II01788.
- alpha-D-Glucose <=> alpha-D-Glucose 6-phosphate. ATP + alpha-D-Glucose <=> ADP + alpha-D-Glucose 6-phosphate (R01786, EC 2.7.1.2). Catalysed by glucokinase: BAA13334_II01788.
- D-Glucose 1-phosphate <=> alpha-D-Glucose 6-phosphate (R00959, EC 5.4.2.2). Catalysed by phosphoglucomutase: BAA13334_I00383.
- Butanoyl-CoA <=> Crotonoyl-CoA. Butanoyl-CoA + FAD <=> FADH2 + Crotonoyl-CoA (R01175, EC 1.3.8.1). Catalysed by butyryl-CoA dehydrogenase: BAA13334_II01457.
- myo-Inositol <=> 2,4,6/3,5-Pentahydroxycyclohexanone. myo-Inositol + NAD+ <=> 2,4,6/3,5-Pentahydroxycyclohexanone + NADH + H+ (R01183, EC 1.1.1.18). Catalysed by myo-inositol 2-dehydrogenase / D-chiro-inositol 1-dehydrogenase: BAA13334_II01060.
- 2,4,6/3,5-Pentahydroxycyclohexanone <=> 3D-3,5/4-Trihydroxycyclohexane-1,2-dione. 2,4,6/3,5-Pentahydroxycyclohexanone <=> 3D-3,5/4-Trihydroxycyclohexane-1,2-dione + H2O (R02782, EC 4.2.1.44). Catalysed by inosose dehydratase: BAA13334_II01053.
- 3D-3,5/4-Trihydroxycyclohexane-1,2-dione <=> 5-Deoxy-D-glucuronate. 3D-3,5/4-Trihydroxycyclohexane-1,2-dione + H2O <=> 5-Deoxy-D-glucuronate (R08603, EC 3.7.1.22). Catalysed by 3D-(3,5/4)-trihydroxycyclohexane-1,2-dione acylhydrolase (decyclizing): BAA13334_II01055.
- 5-Deoxy-D-glucuronate <=> 2-Deoxy-5-keto-D-gluconic acid (R08503, EC 5.3.1.30). Catalysed by 5-deoxy-glucuronate isomerase: BAA13334_II01051.
- 2-Deoxy-5-keto-D-gluconic acid <=> 2-Deoxy-5-keto-D-gluconic acid 6-phosphate. 2-Deoxy-5-keto-D-gluconic acid + ATP <=> 2-Deoxy-5-keto-D-gluconic acid 6-phosphate + ADP (R05661, EC 2.7.1.92). Catalysed by 5-dehydro-2-deoxygluconokinase: BAA13334_II01057.
- D-Glucuronate <=> D-Fructuronate (R01482, EC 5.3.1.12). Catalysed by glucuronate isomerase: BAA13334_II00902, BAA13334_II00903.
- Pyridoxamine <=> Pyridoxal. Pyridoxamine + H2O + Oxygen <=> Pyridoxal + Ammonia + Hydrogen peroxide (R01710, EC 1.4.3.5). Catalysed by pyridoxamine 5'-phosphate oxidase: BAA13334_I03260.
- Pyridoxine <=> Pyridoxal. Pyridoxine + Oxygen <=> Pyridoxal + Hydrogen peroxide (R01711, EC 1.4.3.5). Catalysed by pyridoxamine 5'-phosphate oxidase: BAA13334_I03260.
- L-Homoserine <=> O-Phospho-L-homoserine. ATP + L-Homoserine <=> ADP + O-Phospho-L-homoserine (R01771, EC 2.7.1.39). Catalysed by homoserine kinase type II: BAA13334_I03164.
- O-Phospho-L-homoserine <=> L-Threonine. O-Phospho-L-homoserine + H2O <=> L-Threonine + Orthophosphate (R01466, EC 4.2.3.1). Catalysed by threonine synthase: BAA13334_I03153.
- L-Threonine <=> Glycine. L-Threonine <=> Glycine + Acetaldehyde (R00751, EC 4.1.2.48). Catalysed by threonine aldolase: BAA13334_II00292.
- L-Homoserine <=> L-Aspartate 4-semialdehyde. L-Homoserine + NAD+ <=> L-Aspartate 4-semialdehyde + NADH + H+ (R01773, EC 1.1.1.3). Catalysed by homoserine dehydrogenase: BAA13334_I01948.
- L-Homoserine <=> L-Aspartate 4-semialdehyde. L-Homoserine + NADP+ <=> L-Aspartate 4-semialdehyde + NADPH + H+ (R01775, EC 1.1.1.3). Catalysed by homoserine dehydrogenase: BAA13334_I01948.
- L-Homoserine <=> O-Succinyl-L-homoserine. Succinyl-CoA + L-Homoserine <=> CoA + O-Succinyl-L-homoserine (R01777, EC 2.3.1.46). Catalysed by homoserine O-succinyltransferase/O-acetyltransferase: BAA13334_II01397.
- 2,4-Diketo-3-deoxy-L-fuconate <=> (S)-Lactate. 2,4-Diketo-3-deoxy-L-fuconate + H2O <=> (S)-Lactate + Pyruvate (R10691, EC 3.7.1.26). Catalysed by 2,4-didehydro-3-deoxy-L-rhamnonate hydrolase: BAA13334_I00065.
- D-Mannonate <=> D-Fructuronate. D-Mannonate + NAD+ <=> D-Fructuronate + NADH + H+ (R02454, EC 1.1.1.57). Catalysed by fructuronate reductase: BAA13334_II00904.
- N-Succinyl-LL-2,6-diaminoheptanedioate <=> LL-2,6-Diaminoheptanedioate. N-Succinyl-LL-2,6-diaminoheptanedioate + H2O <=> Succinate + LL-2,6-Diaminoheptanedioate (R02734, EC 3.5.1.18). Catalysed by succinyl-diaminopimelate desuccinylase: BAA13334_II01762.
- LL-2,6-Diaminoheptanedioate <=> meso-2,6-Diaminoheptanedioate (R02735, EC 5.1.1.7). Catalysed by diaminopimelate epimerase: BAA13334_I00900.
- meso-2,6-Diaminoheptanedioate <=> L-Lysine. meso-2,6-Diaminoheptanedioate <=> L-Lysine + CO2 (R00451, EC 4.1.1.20). Catalysed by diaminopimelate decarboxylase: BAA13334_I00818.
- 4-Hydroxy-3-methoxy-benzaldehyde <=> Vanillate. 4-Hydroxy-3-methoxy-benzaldehyde + NAD+ + H2O <=> Vanillate + NADH + H+ (R05699, EC 1.2.1.67). Catalysed by vanillin dehydrogenase: BAA13334_I03336.
- L-Fuculose 1-phosphate <=> (S)-Lactaldehyde + Glycerone phosphate. L-Fuculose 1-phosphate <=> Glycerone phosphate + (S)-Lactaldehyde (R02262, EC 4.1.2.17). Catalysed by L-fuculose-phosphate aldolase: BAA13334_II00060.
- 2-Carboxy-2,5-dihydro-5-oxofuran-2-acetate <=> 3-Carboxy-cis,cis-muconate (R03307, EC 5.5.1.2). Catalysed by 3-carboxy-cis,cis-muconate cycloisomerase: BAA13334_II01161.
- 2-Carboxy-2,5-dihydro-5-oxofuran-2-acetate <=> 2-Oxo-2,3-dihydrofuran-5-acetate. 2-Carboxy-2,5-dihydro-5-oxofuran-2-acetate <=> 2-Oxo-2,3-dihydrofuran-5-acetate + CO2 (R03470, EC 4.1.1.44). Catalysed by 4-carboxymuconolactone decarboxylase: BAA13334_II01166.
- 3-Hydroxy-3-(4-methylpent-3-en-1-yl)glutaryl-CoA <=> 7-Methyl-3-oxo-6-octenoyl-CoA. 3-Hydroxy-3-(4-methylpent-3-en-1-yl)glutaryl-CoA <=> 7-Methyl-3-oxo-6-octenoyl-CoA + Acetate (R08090, EC 4.1.3.4). Catalysed by hydroxymethylglutaryl-CoA lyase: BAA13334_I00451.
- (2E)-5-Methylhexa-2,4-dienoyl-CoA <=> 3-Hydroxy-5-methylhex-4-enoyl-CoA. (2E)-5-Methylhexa-2,4-dienoyl-CoA + H2O <=> 3-Hydroxy-5-methylhex-4-enoyl-CoA (R08093, EC 4.2.1.17). Catalysed by enoyl-CoA hydratase: BAA13334_I00477, BAA13334_II00023; 3-hydroxyacyl-CoA dehydrogenase / enoyl-CoA hydratase / 3-hydroxybutyryl-CoA epimerase: BAA13334_II00927.
- 3-Hydroxy-5-methylhex-4-enoyl-CoA <=> 5-Methyl-3-oxo-4-hexenoyl-CoA. 3-Hydroxy-5-methylhex-4-enoyl-CoA + NAD+ <=> 5-Methyl-3-oxo-4-hexenoyl-CoA + NADH + H+ (R08094, EC 1.1.1.35). Catalysed by 3-hydroxyacyl-CoA dehydrogenase / enoyl-CoA hydratase / 3-hydroxybutyryl-CoA epimerase: BAA13334_II00927.
- O-Phospho-L-serine <=> 3-Phosphonooxypyruvate. O-Phospho-L-serine + 2-Oxoglutarate <=> 3-Phosphonooxypyruvate + L-Glutamate (R04173, EC 2.6.1.52). Catalysed by phosphoserine aminotransferase: BAA13334_I01288.
- 2,3,4,5-Tetrahydrodipicolinate <=> (2S,4S)-4-Hydroxy-2,3,4,5-tetrahydrodipicolinate. 2,3,4,5-Tetrahydrodipicolinate + NAD+ + H2O <=> (2S,4S)-4-Hydroxy-2,3,4,5-tetrahydrodipicolinate + NADH + H+ (R04198, EC 1.17.1.8). Catalysed by 4-hydroxy-tetrahydrodipicolinate reductase: BAA13334_II01791.
- 2,3,4,5-Tetrahydrodipicolinate <=> (2S,4S)-4-Hydroxy-2,3,4,5-tetrahydrodipicolinate. 2,3,4,5-Tetrahydrodipicolinate + NADP+ + H2O <=> (2S,4S)-4-Hydroxy-2,3,4,5-tetrahydrodipicolinate + NADPH + H+ (R04199, EC 1.17.1.8). Catalysed by 4-hydroxy-tetrahydrodipicolinate reductase: BAA13334_II01791.
- 2,3,4,5-Tetrahydrodipicolinate <=> N-Succinyl-2-L-amino-6-oxoheptanedioate. Succinyl-CoA + 2,3,4,5-Tetrahydrodipicolinate + H2O <=> CoA + N-Succinyl-2-L-amino-6-oxoheptanedioate (R04365, EC 2.3.1.117). Catalysed by 2,3,4,5-tetrahydropyridine-2,6-dicarboxylate N-succinyltransferase: BAA13334_II01760.
- N-Succinyl-LL-2,6-diaminoheptanedioate <=> N-Succinyl-2-L-amino-6-oxoheptanedioate. N-Succinyl-LL-2,6-diaminoheptanedioate + 2-Oxoglutarate <=> N-Succinyl-2-L-amino-6-oxoheptanedioate + L-Glutamate (R04475, EC 2.6.1.17). Catalysed by acetylornithine/N-succinyldiaminopimelate aminotransferase: BAA13334_I03440.
- 3-Sulfocatechol <=> 2-Hydroxymuconate. 3-Sulfocatechol + Oxygen + H2O <=> 2-Hydroxymuconate + Sulfite (R07795, EC 1.13.11.2). Catalysed by catechol 2,3-dioxygenase: BAA13334_I02613.
- Chloroacetaldehyde <=> Chloroacetic acid. Chloroacetaldehyde + NAD+ + H2O <=> Chloroacetic acid + NADH + H+ (R05286, EC 1.2.1.3). Catalysed by aldehyde dehydrogenase (NAD+): BAA13334_I00141, BAA13334_II01126, BAA13334_II01738.
- Chloroacetic acid <=> Glycolate. Chloroacetic acid + H2O <=> Glycolate + Hydrochloric acid (R05287, EC 3.8.1.2). Catalysed by 2-haloacid dehalogenase: BAA13334_I03044.
- trans-3-Chloro-2-propene-1-ol <=> trans-3-Chloroallyl aldehyde. trans-3-Chloro-2-propene-1-ol + NAD+ <=> trans-3-Chloroallyl aldehyde + NADH + H+ (R05233, EC 1.1.1.1). Catalysed by S-(hydroxymethyl)glutathione dehydrogenase / alcohol dehydrogenase: BAA13334_I00256; alcohol dehydrogenase, propanol-preferring: BAA13334_I00140, BAA13334_I02281.
- trans-3-Chloroallyl aldehyde <=> trans-3-Chloroacrylic acid. trans-3-Chloroallyl aldehyde + H2O <=> trans-3-Chloroacrylic acid + 2 H+ (R05237, EC 1.2.1.3). Catalysed by aldehyde dehydrogenase (NAD+): BAA13334_I00141, BAA13334_II01126, BAA13334_II01738.
- cis-3-Chloro-2-propene-1-ol <=> cis-3-Chloroallyl aldehyde. cis-3-Chloro-2-propene-1-ol + NAD+ <=> cis-3-Chloroallyl aldehyde + NADH + H+ (R05234, EC 1.1.1.1). Catalysed by S-(hydroxymethyl)glutathione dehydrogenase / alcohol dehydrogenase: BAA13334_I00256; alcohol dehydrogenase, propanol-preferring: BAA13334_I00140, BAA13334_I02281.
- cis-3-Chloroallyl aldehyde <=> cis-3-Chloroacrylic acid. cis-3-Chloroallyl aldehyde + H2O <=> cis-3-Chloroacrylic acid + 2 H+ (R05238, EC 1.2.1.3). Catalysed by aldehyde dehydrogenase (NAD+): BAA13334_I00141, BAA13334_II01126, BAA13334_II01738.
- 3-Vinylcatechol <=> 2-Hydroxy-6-oxoocta-2,4,7-trienoate. 3-Vinylcatechol + Oxygen <=> 2-Hydroxy-6-oxoocta-2,4,7-trienoate (R05404, EC 1.13.11.2). Catalysed by catechol 2,3-dioxygenase: BAA13334_I02613.
- Phenylpropanoate <=> cis-3-(Carboxy-ethyl)-3,5-cyclo-hexadiene-1,2-diol. Phenylpropanoate + Oxygen + NADH + H+ <=> cis-3-(Carboxy-ethyl)-3,5-cyclo-hexadiene-1,2-diol + NAD+ (R06782, EC 1.14.12.19). Catalysed by 3-phenylpropionate/trans-cinnamate dioxygenase ferredoxin reductase component: BAA13334_II01030.
- 4-Chlorocatechol <=> 5-Chloro-2-hydroxymuconic semialdehyde. 4-Chlorocatechol + Oxygen <=> 5-Chloro-2-hydroxymuconic semialdehyde (R05406, EC 1.13.11.2). Catalysed by catechol 2,3-dioxygenase: BAA13334_I02613.
- D-Mannonate <=> 2-Dehydro-3-deoxy-D-gluconate. D-Mannonate <=> 2-Dehydro-3-deoxy-D-gluconate + H2O (R05606, EC 4.2.1.8). Catalysed by mannonate dehydratase: BAA13334_II00900.
- 1-Hydroxymethylnaphthalene <=> 1-Naphthaldehyde. 1-Hydroxymethylnaphthalene + NAD+ <=> 1-Naphthaldehyde + NADH + H+ (R06917, EC 1.1.1.1). Catalysed by S-(hydroxymethyl)glutathione dehydrogenase / alcohol dehydrogenase: BAA13334_I00256; alcohol dehydrogenase, propanol-preferring: BAA13334_I00140, BAA13334_I02281.
- (2-Naphthyl)methanol <=> 2-Naphthaldehyde. (2-Naphthyl)methanol + NAD+ <=> 2-Naphthaldehyde + NADH + H+ (R06927, EC 1.1.1.1). Catalysed by S-(hydroxymethyl)glutathione dehydrogenase / alcohol dehydrogenase: BAA13334_I00256; alcohol dehydrogenase, propanol-preferring: BAA13334_I00140, BAA13334_I02281.
- 2-Phenylacetamide <=> Phenylacetic acid. 2-Phenylacetamide + H2O <=> Phenylacetic acid + Ammonia (R02540, EC 3.5.1.4). Catalysed by amidase: BAA13334_II00048, BAA13334_II00366.
- Benzamide <=> Benzoate. Benzamide + H2O <=> Benzoate + Ammonia (R05590, EC 3.5.1.4). Catalysed by amidase: BAA13334_II00048, BAA13334_II00366.
- Trinitrotoluene <=> 4-Hydroxylamino-2,6-dinitrotoluene. Trinitrotoluene + 2 NADPH + 2 H+ <=> 4-Hydroxylamino-2,6-dinitrotoluene + 2 NADP+ + H2O (R08014, EC 1.-.-.-). Catalysed by N-ethylmaleimide reductase: BAA13334_II00767.
- Trinitrotoluene <=> 4-Hydroxylamino-2,6-dinitrotoluene. Trinitrotoluene + 2 NADH + 2 H+ <=> 4-Hydroxylamino-2,6-dinitrotoluene + 2 NAD+ + H2O (R08017, EC 1.-.-.-). Catalysed by N-ethylmaleimide reductase: BAA13334_II00767.
- Trinitrotoluene <=> 2-Hydroxylamino-4,6-dinitrotoluene. Trinitrotoluene + 2 NADH + 2 H+ <=> 2-Hydroxylamino-4,6-dinitrotoluene + 2 NAD+ + H2O (R08042, EC 1.-.-.-). Catalysed by N-ethylmaleimide reductase: BAA13334_II00767.
- L-Fuconate <=> 2-Dehydro-3-deoxy-L-fuconate. L-Fuconate <=> 2-Dehydro-3-deoxy-L-fuconate + H2O (R03688, EC 4.2.1.68). Catalysed by L-fuconate dehydratase: BAA13334_I00064.
- 2-Dehydro-3-deoxy-L-fuconate <=> 2,4-Diketo-3-deoxy-L-fuconate. 2-Dehydro-3-deoxy-L-fuconate + NAD+ <=> 2,4-Diketo-3-deoxy-L-fuconate + NADH + H+ (R10690, EC 1.1.1.434). Catalysed by 2-dehydro-3-deoxy-L-fuconate 4-dehydrogenase: BAA13334_I00066.
- 1D-chiro-Inositol <=> 1-Keto-D-chiro-inositol. 1D-chiro-Inositol + NAD+ <=> 1-Keto-D-chiro-inositol + NADH + H+ (R09951, EC 1.1.1.369). Catalysed by myo-inositol 2-dehydrogenase / D-chiro-inositol 1-dehydrogenase: BAA13334_II01060.

## Other genes on the map
- BAA13334_I01837: RbsD or FucU transport [K02431; EC 5.1.3.29]
- BAA13334_I02338: Ferredoxin-6 [K04755]

The pathway described above: Microbial metabolism in diverse environments - Brucella abortus A13334
KEGG pathway baa01120

## Modules complete in this genome
- Pentose phosphate pathway, oxidative phase, glucose-6P => ribulose-5P (M00006)
- Pentose phosphate pathway, non-oxidative phase, fructose-6P => ribose-5P (M00007)
- Entner-Doudoroff pathway, glucose-6P => glyceraldehyde-3P + pyruvate (M00008)
- Assimilatory sulfate reduction, sulfate => H2S (M00176)
- Denitrification, nitrate => nitrogen (M00529)
- CAM (Crassulacean acid metabolism), light (M00169)
